# Quorum sensing - Leclercia sp. LSNIH1
KEGG pathway lei02024
Organism: Leclercia sp. LSNIH1 (Prokaryotes > Bacteria > Enterobacteria > Leclercia)
Derived from the reference map by orthology, which does not show that the pathway is active here.
Class: Cellular Processes > Cellular community - prokaryotes

Interactions and regulation (reference wiring, genes placed by orthology)
  C2U54_00800 [qseC] activates C2U54_00795 [qseB], C2U54_11280 [kdpE] and C2U54_22220 [glrR] by phosphorylation.
  C2U54_22220 [glrR] indirectly represses expression of C2U54_09610 [fusK] and C2U54_09615 [fusR].
  C2U54_00795 [qseB] induces expression of C2U54_19155 [flhD] and C2U54_19150 [flhC].
  C2U54_00795 [qseB] represses expression of C2U54_09610 [fusK] and C2U54_09615 [fusR].
  qseE activates C2U54_22220 [glrR] by phosphorylation.
  C2U54_23015 [luxS] is linked to R-THMF (relation type not given).
  R-THMF is linked to C2U54_01620 [lsrR] (relation type not given).
  C2U54_01620 [lsrR] represses expression of C2U54_01615 [lsrA], C2U54_01600 [lsrB], C2U54_01610 [lsrC], C2U54_01605 [lsrD], C2U54_01595 [lsrF], C2U54_01590 [lsrG], C2U54_01625 [lsrK] and C2U54_01620 [lsrR].
  C2U54_09610 [fusK] activates C2U54_09615 [fusR] by phosphorylation.
  C2U54_17900 [rpfF] is linked to C2U54_17895 [gmr] via cis-2-Dodecenoic acid.
  C2U54_17895 [gmr] acts indirectly on C2U54_22645 [bapA].
  C2U54_02820 [crp] induces expression of C2U54_06195 [zur].

Genes
  C2U54_23015: S-ribosylhomocysteine lyase [K07173; EC 4.4.1.21]
  C2U54_06860: RNA chaperone Hfq [K03666]
  C2U54_18025: anthranilate synthase component I [K01657; EC 4.1.3.27]
  C2U54_19785: rhamnosyltransferase [K12990; EC 2.4.1.-]
  C2U54_11510: 3-deoxy-7-phosphoheptulonate synthase [K01626; EC 2.5.1.54]
  C2U54_14785: 3-deoxy-7-phosphoheptulonate synthase [K01626; EC 2.5.1.54]
  C2U54_22485: 3-deoxy-7-phosphoheptulonate synthase [K01626; EC 2.5.1.54]
  C2U54_00800: two-component system sensor histidine kinase QseC [K07645; EC 2.7.13.3]
  C2U54_00795: two-component system response regulator QseB [K07666]
  qseE (C2U54_22230): two component system sensor histidine kinase QseE/GlrK [K07711; EC 2.7.13.3]
  C2U54_22220: two-component system response regulator GlrR [K07715]
  C2U54_19155: flagellar transcriptional regulator FlhD [K02403]
  C2U54_19150: flagellar transcriptional regulator FlhC [K02402]
  C2U54_11280: two-component system response regulator KdpE [K07667]
  C2U54_09610: MASE1 sensor histidine kinase [K20263; EC 2.7.13.3]
  C2U54_09615: DNA-binding response regulator [K20264]
  C2U54_19335: transcriptional regulator SdiA [K07782]
  C2U54_01600: autoinducer 2 ABC transporter substrate-binding protein LsrB [K10555]
  C2U54_01610: autoinducer 2 ABC transporter permease LsrC [K10556]
  C2U54_01605: autoinducer 2 import system permease LsrD [K10557]
  C2U54_01615: autoinducer 2 ABC transporter ATP-binding protein LsrA [K10558]
  C2U54_01625: autoinducer-2 kinase [K11216; EC 2.7.1.189]
  C2U54_01620: transcriptional regulator LsrR [K11531]
  C2U54_01595: 3-hydroxy-5-phosphonooxypentane-2,4-dione thiolase [K08321; EC 2.3.1.245]
  C2U54_01590: (4S)-4-hydroxy-5-phosphonooxypentane-2,3-dione isomerase [K11530; EC 5.3.1.32]
  trbB (C2U54_21420): P-type conjugative transfer ATPase TrbB [K20527; EC 7.4.2.8]
  trbB (C2U54_25435): P-type conjugative transfer ATPase TrbB [K20527; EC 7.4.2.8]
  C2U54_21425: conjugal transfer protein TrbC [K20528]
  C2U54_25440: conjugal transfer protein TrbC [K20528]
  C2U54_21430: conjugal transfer protein TrbD [K20529]
  C2U54_25445: conjugal transfer protein TrbD [K20529]
  C2U54_21435: conjugal transfer protein TrbE [K20530; EC 7.4.2.8]
  C2U54_25450: conjugal transfer protein TrbE [K20530; EC 7.4.2.8]
  trbJ (C2U54_21440): P-type conjugative transfer protein TrbJ [K20266]
  trbJ (C2U54_25455): P-type conjugative transfer protein TrbJ [K20266]
  trbL (C2U54_21450): P-type conjugative transfer protein TrbL [K07344]
  trbL (C2U54_25465): P-type conjugative transfer protein TrbL [K07344]
  C2U54_21455: conjugal transfer protein TrbF [K20531]
  C2U54_25470: conjugal transfer protein TrbF [K20531]
  trbG (C2U54_21460): P-type conjugative transfer protein TrbG [K20532]
  trbG (C2U54_25475): P-type conjugative transfer protein TrbG [K20532]
  C2U54_21465: conjugal transfer protein TrbI [K20533]
  C2U54_25480: conjugal transfer protein TrbI [K20533]
  C2U54_16970: spermidine/putrescine ABC transporter substrate-binding protein [K02055]
  C2U54_16580: spermidine/putrescine ABC transporter permease [K02053]
  C2U54_16955: spermidine/putrescine ABC transporter permease [K02053]
  C2U54_16585: ABC transporter permease [K02054]
  C2U54_16960: spermidine/putrescine ABC transporter permease [K02054]
  C2U54_16965: polyamine ABC transporter ATP-binding protein [K02052]
  livk (C2U54_03230): high-affinity branched-chain amino acid ABC transporter substrate-binding protein LivK [K01999]
  C2U54_03265: leucine ABC transporter subunit substrate-binding protein LivK [K01999]
  C2U54_16565: branched chain amino acid ABC transporter substrate-binding protein [K01999]
  C2U54_03225: high-affinity branched-chain amino acid ABC transporter permease LivH [K01997]
  C2U54_16545: branched-chain amino acid ABC transporter permease [K01997]
  livM (C2U54_03220): high-affinity branched-chain amino acid ABC transporter permease LivM [K01998]
  C2U54_16550: ABC transporter ATP-binding protein [K01998]
  livG (C2U54_03215): high-affinity branched-chain amino acid ABC transporter ATP-binding protein LivG [K01995]
  C2U54_16555: ABC transporter ATP-binding protein [K01995]
  C2U54_03210: high-affinity branched-chain amino acid ABC transporter ATP-binding protein LivF [K01996]
  C2U54_16560: ABC transporter ATP-binding protein [K01996]
  C2U54_19495: transcriptional regulator RcsA [K07781]
  C2U54_17900: enoyl-CoA hydratase [K13816]
  C2U54_17895: cyclic di-GMP phosphodiesterase [K14051; EC 3.1.4.52]
  C2U54_22645: Ig-like domain repeat protein [K20276]
  C2U54_18670: long-chain-fatty-acid--CoA ligase FadD [K01897; EC 6.2.1.3]
  C2U54_02820: cAMP-activated global transcriptional regulator CRP [K10914]
  C2U54_06195: transcriptional regulator Zur [K09823]
  C2U54_09860: bifunctional diaminohydroxyphosphoribosylaminopyrimidine deaminase/5-amino-6-(5-phosphoribosylamino)uracil reductase RibD [K11752; EC 3.5.4.26, 1.1.1.193]
  C2U54_16890: hypothetical protein [K09936]
  C2U54_22675: EamA-like transporter family protein [K09936]
  C2U54_22680: hypothetical protein [K09936]
  C2U54_17375: transporter [K18139]
  C2U54_20255: multidrug transporter permease [K18139]
  C2U54_12835: oligopeptide ABC transporter substrate-binding protein OppA [K15580]
  C2U54_17795: oligopeptide ABC transporter substrate-binding protein OppA [K15580]
  C2U54_18130: oligopeptide ABC transporter substrate-binding protein OppA [K15580]
  C2U54_18125: oligopeptide ABC transporter permease OppB [K15581]
  C2U54_18120: oligopeptide ABC transporter permease OppC [K15582]
  oppD (C2U54_18115): ABC transporter ATP-binding protein [K15583]
  C2U54_18110: oligopeptide ABC transporter ATP-binding protein OppF [K10823]
  C2U54_20055: ABC transporter substrate-binding protein [K02035]
  C2U54_20050: ABC transporter permease [K02033]
  C2U54_20045: D-ala-D-ala transporter subunit [K02034]
  C2U54_20040: peptide ABC transporter ATP-binding protein [K02031]
  C2U54_20035: ABC transporter ATP-binding protein [K02032]
  C2U54_04850: membrane protein insertase YidC [K03217]
  C2U54_05890: protein translocase subunit SecE [K03073]
  C2U54_01930: preprotein translocase subunit SecG [K03075]
  C2U54_02600: preprotein translocase subunit SecY [K03076]
  C2U54_09820: preprotein translocase subunit YajC [K03210]
  C2U54_08765: preprotein translocase subunit SecA [K03070; EC 7.4.2.8]
  C2U54_03285: signal recognition particle-docking protein FtsY [K03110]
  C2U54_05540: protein-export chaperone SecB [K03071]
  C2U54_22535: signal recognition particle protein [K03106; EC 3.6.5.4]
